Lactobacillus paralimentarius DSM 19674 (Tjmoutinho/Lactobacillus): Pantothenate and CoA biosynthesis
Organism: Companilactobacillus paralimentarius
11 reactions and 6 genes.
The model file names no subsystems; reactions are grouped by the subsystem or pathway that their identifiers have in BiGG, VMH, KEGG or MetaCyc, so a group may be only a fragment of its pathway.

- ATP + PAN <=> ADP + H+ + 4-phosphopantothenate in the cytosol. ATP:pantothenate 4'-phosphotransferase (EC 2.7.1.33), encoded by 1423788_._3_._peg_._1040 or 1423788_._3_._peg_._1040.
- CTP + L-Cysteine + 4-phosphopantothenate => PPi + CMP + 2 H+ + (R)-4'-Phosphopantothenoyl-L-cysteine in the cytosol. (R)-4'-Phosphopantothenate:L-cysteine ligase (EC 6.3.2.5), encoded by 1423788_._3_._peg_._1569.
- ATP + N-Pantothenoylcysteine <=> ADP + H+ + (R)-4'-Phosphopantothenoyl-L-cysteine in the cytosol. ATP:pantothenate 4'-phosphotransferase (EC 2.7.1.33), encoded by 1423788_._3_._peg_._1040.
- H+ + (R)-4'-Phosphopantothenoyl-L-cysteine => CO2 + Phosphopantetheine in the cytosol. N-[(R)-4'-Phosphopantothenoyl]-L-cysteine carboxy-lyase (EC 4.1.1.36), encoded by 1423788_._3_._peg_._1569 and 1423788_._3_._peg_._1569.
- ATP + Phosphopantetheine <=> PPi + Dephospho-CoA in the cytosol. ATP:pantetheine-4'-phosphate adenylyltransferase (EC 2.7.7.3), encoded by 1423788_._3_._peg_._1787.
- ATP + Dephospho-CoA => ADP + CoA + H+ in the cytosol. ATP:dephospho-CoA 3'-phosphotransferase (EC 2.7.1.24), encoded by 1423788_._3_._peg_._1357.
- ATP + Pantetheine <=> ADP + H+ + Phosphopantetheine in the cytosol. ATP:pantothenate 4'-phosphotransferase (EC 2.7.1.33, 2.7.1.34), encoded by 1423788_._3_._peg_._1040.
- ATP + L-Cysteine + 4-phosphopantothenate => PPi + AMP + 2 H+ + (R)-4'-Phosphopantothenoyl-L-cysteine in the cytosol. (R)-4'-Phosphopantothenate:L-cysteine ligase (EC 6.3.2.5, 6.3.2.51), encoded by 1423788_._3_._peg_._1569.
- NADP + Pantoate <=> NADPH + H+ + 2-Dehydropantoate in the cytosol. (R)-Pantoate:NADP+ 2-oxidoreductase (EC 1.1.1.169), encoded by 1423788_._3_._peg_._347 or 1423788_._3_._peg_._347.
- H2O + 3-Methyl-2-oxobutanoate + 5-10-Methylenetetrahydrofolate <=> Tetrahydrofolate + 2-Dehydropantoate in the cytosol. 5,10-Methylenetetrahydrofolate:3-methyl-2-oxobutanoate hydroxymethyltransferase (EC 2.1.2.11), encoded by 1423788_._3_._peg_._1250.
- CoA + apo-ACP => Adenosine 3-5-bisphosphate + ACP in the cytosol. CoA:apo-[acyl-carrier-protein] pantetheinephosphotransferase (EC 2.7.8.-, 2.7.8.7), no gene assigned.